Purine metabolism - Corynebacterium pseudotuberculosis 1/06-A
KEGG pathway cod00230
Organism: Corynebacterium pseudotuberculosis 1/06-A (Prokaryotes > Bacteria > Actinomycetota > Corynebacterium)
The steps and any description are KEGG's general ones. This genome's genes are matched to them by orthology.
Class: Metabolism > Nucleotide metabolism

[De novo purine biosynthesis, PRPP + glutamine => IMP (module M00048, complete in this genome)]
Step 1: 5-Phospho-alpha-D-ribose 1-diphosphate + L-Glutamine => 5-Phosphoribosylamine. 5-Phosphoribosylamine + Diphosphate + L-Glutamate <=> L-Glutamine + 5-Phospho-alpha-D-ribose 1-diphosphate + H2O (R01072, EC 2.4.2.14). Catalysed by amidophosphoribosyltransferase: purF (Cp106_1680).
Step 2: 5-Phosphoribosylamine => 5'-Phosphoribosylglycinamide. ATP + 5-Phosphoribosylamine + Glycine <=> ADP + Orthophosphate + 5'-Phosphoribosylglycinamide (R04144, EC 6.3.4.13). Catalysed by phosphoribosylamine---glycine ligase: purD (Cp106_1695).
Step 3: 5'-Phosphoribosylglycinamide => 5'-Phosphoribosyl-N-formylglycinamide. 10-Formyltetrahydrofolate + 5'-Phosphoribosylglycinamide <=> Tetrahydrofolate + 5'-Phosphoribosyl-N-formylglycinamide (R04325, EC 2.1.2.2). Catalysed by phosphoribosylglycinamide formyltransferase 1: purN (Cp106_0630). Alternatively: Formate + ATP + 5'-Phosphoribosylglycinamide <=> ADP + Orthophosphate + 5'-Phosphoribosyl-N-formylglycinamide (R06974, EC 6.3.1.21). Catalysed by phosphoribosylglycinamide formyltransferase 2: purT (Cp106_1796).
Step 4: 5'-Phosphoribosyl-N-formylglycinamide => 2-(Formamido)-N1-(5'-phosphoribosyl)acetamidine. ATP + 5'-Phosphoribosyl-N-formylglycinamide + L-Glutamine + H2O <=> ADP + Orthophosphate + 2-(Formamido)-N1-(5'-phosphoribosyl)acetamidine + L-Glutamate (R04463, EC 6.3.5.3). Catalysed by phosphoribosylformylglycinamidine synthase subunit PurS: purS (Cp106_1687); phosphoribosylformylglycinamidine synthase subunit PurQ / glutaminase: purQ (Cp106_1686); phosphoribosylformylglycinamidine synthase subunit PurL: purL (Cp106_1685).
Step 5: 2-(Formamido)-N1-(5'-phosphoribosyl)acetamidine => Aminoimidazole ribotide. ATP + 2-(Formamido)-N1-(5'-phosphoribosyl)acetamidine <=> ADP + Orthophosphate + Aminoimidazole ribotide (R04208, EC 6.3.3.1). Catalysed by phosphoribosylformylglycinamidine cyclo-ligase: purM (Cp106_1679).
Step 6: Aminoimidazole ribotide => 5-Carboxyamino-1-(5-phospho-D-ribosyl)imidazole. ATP + Aminoimidazole ribotide + HCO3- <=> ADP + Orthophosphate + 5-Carboxyamino-1-(5-phospho-D-ribosyl)imidazole (R07404, EC 6.3.4.18). Catalysed by 5-(carboxyamino)imidazole ribonucleotide synthase: purK (Cp106_0481).
Step 7: 5-Carboxyamino-1-(5-phospho-D-ribosyl)imidazole <=> 1-(5-Phospho-D-ribosyl)-5-amino-4-imidazolecarboxylate (R07405, EC 5.4.99.18). Catalysed by 5-(carboxyamino)imidazole ribonucleotide mutase: purE (Cp106_0482).
Step 8: 1-(5-Phospho-D-ribosyl)-5-amino-4-imidazolecarboxylate <=> 1-(5'-Phosphoribosyl)-5-amino-4-(N-succinocarboxamide)-imidazole. ATP + 1-(5-Phospho-D-ribosyl)-5-amino-4-imidazolecarboxylate + L-Aspartate <=> ADP + Orthophosphate + 1-(5'-Phosphoribosyl)-5-amino-4-(N-succinocarboxamide)-imidazole (R04591, EC 6.3.2.6). Catalysed by phosphoribosylaminoimidazole-succinocarboxamide synthase: purC (Cp106_1691).
Step 9: 1-(5'-Phosphoribosyl)-5-amino-4-(N-succinocarboxamide)-imidazole <=> 1-(5'-Phosphoribosyl)-5-amino-4-imidazolecarboxamide. 1-(5'-Phosphoribosyl)-5-amino-4-(N-succinocarboxamide)-imidazole <=> Fumarate + 1-(5'-Phosphoribosyl)-5-amino-4-imidazolecarboxamide (R04559, EC 4.3.2.2). Catalysed by adenylosuccinate lyase: purB (Cp106_1692).
Step 10: 1-(5'-Phosphoribosyl)-5-amino-4-imidazolecarboxamide => 1-(5'-Phosphoribosyl)-5-formamido-4-imidazolecarboxamide. 10-Formyltetrahydrofolate + 1-(5'-Phosphoribosyl)-5-amino-4-imidazolecarboxamide <=> Tetrahydrofolate + 1-(5'-Phosphoribosyl)-5-formamido-4-imidazolecarboxamide (R04560, EC 2.1.2.3). Catalysed by phosphoribosylaminoimidazolecarboxamide formyltransferase / IMP cyclohydrolase: purH (Cp106_0631).
Step 11: 1-(5'-Phosphoribosyl)-5-formamido-4-imidazolecarboxamide <=> IMP. IMP + H2O <=> 1-(5'-Phosphoribosyl)-5-formamido-4-imidazolecarboxamide (R01127, EC 3.5.4.10). Catalysed by phosphoribosylaminoimidazolecarboxamide formyltransferase / IMP cyclohydrolase: purH.

[Guanine ribonucleotide biosynthesis, IMP => GDP,GTP (module M00050, complete in this genome)]
Step 1: IMP => Xanthosine 5'-phosphate. IMP + NAD+ + H2O <=> Xanthosine 5'-phosphate + NADH + H+ (R01130, EC 1.1.1.205). Catalysed by IMP dehydrogenase: guaB (Cp106_0415), guaB2 (Cp106_0416).
Step 2: Xanthosine 5'-phosphate => GMP. ATP + Xanthosine 5'-phosphate + Ammonia <=> AMP + Diphosphate + GMP (R01230, EC 6.3.5.2). Catalysed by GMP synthase (glutamine-hydrolysing): guaA (Cp106_0418), Cp106_1061. Alternatively: ATP + Xanthosine 5'-phosphate + L-Glutamine + H2O <=> AMP + Diphosphate + GMP + L-Glutamate (R01231, EC 6.3.5.2). Catalysed by GMP synthase (glutamine-hydrolysing): guaA, Cp106_1061.
Step 3: GMP <=> GDP. ATP + GMP <=> ADP + GDP (R00332, EC 2.7.4.8). Catalysed by guanylate kinase: gmk (Cp106_1107).
Step 4: GDP <=> GTP. ATP + GDP <=> ADP + GTP (R00330, EC 2.7.4.6). Catalysed by nucleoside-diphosphate kinase: ndk (Cp106_1550).

[Adenine ribonucleotide biosynthesis, IMP => ADP,ATP (module M00049, complete in this genome)]
Step 1: IMP => N6-(1,2-Dicarboxyethyl)-AMP. GTP + IMP + L-Aspartate <=> GDP + Orthophosphate + N6-(1,2-Dicarboxyethyl)-AMP (R01135, EC 6.3.4.4). Catalysed by adenylosuccinate synthase: purA (Cp106_1809).
Step 2: N6-(1,2-Dicarboxyethyl)-AMP => AMP. N6-(1,2-Dicarboxyethyl)-AMP <=> Fumarate + AMP (R01083, EC 4.3.2.2). Catalysed by adenylosuccinate lyase: purB.
Step 3: AMP <=> ADP. ATP + AMP <=> 2 ADP (R00127, EC 2.7.4.3). Catalysed by adenylate kinase: adk (Cp106_0376).
Step 4: ADP <=> ATP. ATP + NDP <=> ADP + Nucleoside triphosphate (R00331, EC 2.7.4.6). Catalysed by nucleoside-diphosphate kinase: ndk.

[Deoxyribonucleotide biosynthesis, ADP/GDP/CDP/UDP => dATP/dGTP/dCTP/dUTP (module M00053, complete in this genome)]
Step 1: ADP => dADP. dADP + Thioredoxin disulfide + H2O <=> Thioredoxin + ADP (R02017, EC 1.17.4.1). Catalysed by ribonucleoside-diphosphate reductase alpha chain: nrdE (Cp106_1632); ribonucleoside-diphosphate reductase beta chain: nrdF2 (Cp106_1629), nrdF (Cp106_1683).
Step 2: dADP <=> dATP. ATP + dADP <=> ADP + dATP (R01137, EC 2.7.4.6). Catalysed by nucleoside-diphosphate kinase: ndk.
Step 3: New starting compound: GDP => dGDP. dGDP + Thioredoxin disulfide + H2O <=> GDP + Thioredoxin (R02019, EC 1.17.4.1). Catalysed by ribonucleoside-diphosphate reductase alpha chain: nrdE; ribonucleoside-diphosphate reductase beta chain: nrdF2, nrdF.
Step 4: dGDP <=> dGTP. ATP + dGDP <=> ADP + dGTP (R01857, EC 2.7.4.6). Catalysed by nucleoside-diphosphate kinase: ndk.
Step 5: New starting compound: CDP => dCDP. dCDP + Thioredoxin disulfide + H2O <=> Thioredoxin + CDP (R02024, EC 1.17.4.1). Catalysed by ribonucleoside-diphosphate reductase alpha chain: nrdE; ribonucleoside-diphosphate reductase beta chain: nrdF2, nrdF.
Step 6: dCDP => dCTP. ATP + dCDP <=> ADP + dCTP (R02326, EC 2.7.4.6). Catalysed by nucleoside-diphosphate kinase: ndk.
Step 7: New starting compound: UDP => dUDP. dUDP + Thioredoxin disulfide + H2O <=> Thioredoxin + UDP (R02018, EC 1.17.4.1). Catalysed by ribonucleoside-diphosphate reductase alpha chain: nrdE; ribonucleoside-diphosphate reductase beta chain: nrdF2, nrdF.
Step 8: dUDP => dUTP. ATP + dUDP <=> ADP + dUTP (R02331, EC 2.7.4.6). Catalysed by nucleoside-diphosphate kinase: ndk.

[Adenine ribonucleotide degradation, AMP => Urate (module M00958, partly present)]
Step 1: AMP => IMP. Reaction R00181. No gene is listed for this step.
Step 2: IMP => Inosine. IMP + H2O <=> Inosine + Orthophosphate (R01126, EC 3.1.3.5). Catalysed by 5'-nucleotidase: Cp106_1463.
Step 3: From the substrate of step 1: AMP => Adenosine. AMP + H2O <=> Adenosine + Orthophosphate (R00183, EC 3.1.3.5). Catalysed by 5'-nucleotidase: Cp106_1463.
Step 4: Adenosine => Inosine. Adenosine + H2O <=> Inosine + Ammonia (R01560, EC 3.5.4.4). Catalysed by adenosine deaminase: add (Cp106_0455); purine-nucleoside/S-methyl-5'-thioadenosine phosphorylase / adenosine deaminase: Cp106_1370.
Step 5: Inosine <=> Hypoxanthine. Inosine + Orthophosphate <=> Hypoxanthine + alpha-D-Ribose 1-phosphate (R01863, EC 2.4.2.1). Catalysed by purine-nucleoside phosphorylase: deoD (Cp106_0161); purine-nucleoside/S-methyl-5'-thioadenosine phosphorylase / adenosine deaminase: Cp106_1370.
Step 6: Hypoxanthine => Xanthine. Reaction R01768 or R01769. No gene is listed for this step.
Step 7: Xanthine => Urate. Reaction R02103 or R02107. No gene is listed for this step.

[Guanine ribonucleotide degradation, GMP => Urate (module M00959, partly present)]
Step 1: GMP => Guanosine. GMP + H2O <=> Guanosine + Orthophosphate (R01227, EC 3.1.3.5). Catalysed by 5'-nucleotidase: Cp106_1463.
Step 2: Guanosine <=> Guanine. Guanosine + Orthophosphate <=> Guanine + alpha-D-Ribose 1-phosphate (R02147, EC 2.4.2.1). Catalysed by purine-nucleoside phosphorylase: deoD; purine-nucleoside/S-methyl-5'-thioadenosine phosphorylase / adenosine deaminase: Cp106_1370.
Step 3: Guanine => Xanthine. Reaction R01676. No gene is listed for this step.
Step 4: Xanthine => Urate. Reaction R02103 or R02107. No gene is listed for this step.

[Further reactions]
  D-Ribose 5-phosphate => 5-Phospho-alpha-D-ribose 1-diphosphate. ATP + D-Ribose 5-phosphate <=> AMP + 5-Phospho-alpha-D-ribose 1-diphosphate (R01049, EC 2.7.6.1). Catalysed by ribose-phosphate pyrophosphokinase: prsA (Cp106_0689).
  1-(5'-Phosphoribosyl)-5-amino-4-imidazolecarboxamide <=> 5-Amino-4-imidazolecarboxyamide. 1-(5'-Phosphoribosyl)-5-amino-4-imidazolecarboxamide + Diphosphate <=> 5-Amino-4-imidazolecarboxyamide + 5-Phospho-alpha-D-ribose 1-diphosphate (R04378, EC 2.4.2.7). Catalysed by adenine phosphoribosyltransferase: apt (Cp106_1150).
  AMP => Adenine. AMP + H2O <=> Adenine + D-Ribose 5-phosphate (R00182, EC 3.2.2.4). Catalysed by AMP nucleosidase: amn (Cp106_0064).
  Hypoxanthine => IMP. IMP + Diphosphate <=> Hypoxanthine + 5-Phospho-alpha-D-ribose 1-diphosphate (R01132, EC 2.4.2.8). Catalysed by hypoxanthine phosphoribosyltransferase: hpt (Cp106_1752).
  Adenine <=> Deoxyadenosine. Deoxyadenosine + Orthophosphate <=> Adenine + 2-Deoxy-D-ribose 1-phosphate (R02557, EC 2.4.2.1). Catalysed by purine-nucleoside phosphorylase: deoD.
  dAMP <=> dADP. ATP + dAMP <=> ADP + dADP (R01547, EC 2.7.4.3). Catalysed by adenylate kinase: adk.
  dAMP <=> Deoxyadenosine. dAMP + H2O <=> Deoxyadenosine + Orthophosphate (R02088, EC 3.1.3.5). Catalysed by 5'-nucleotidase: Cp106_1463.
  Deoxyadenosine => Deoxyinosine. Deoxyadenosine + H2O <=> Deoxyinosine + Ammonia (R02556, EC 3.5.4.4). Catalysed by adenosine deaminase: add.
  Deoxyinosine <=> Hypoxanthine. Deoxyinosine + Orthophosphate <=> Hypoxanthine + 2-Deoxy-D-ribose 1-phosphate (R02748, EC 2.4.2.1). Catalysed by purine-nucleoside phosphorylase: deoD.
  AMP <=> Adenine. AMP + Diphosphate <=> Adenine + 5-Phospho-alpha-D-ribose 1-diphosphate (R00190, EC 2.4.2.7). Catalysed by adenine phosphoribosyltransferase: apt.
  Inosine => Hypoxanthine. Inosine + H2O <=> Hypoxanthine + D-Ribose (R01770, EC 3.2.2.2). Catalysed by inosine/uridine nucleosidase: iunH2 (Cp106_1733).
  Adenosine <=> Adenine. Adenosine + Orthophosphate <=> Adenine + alpha-D-Ribose 1-phosphate (R01561, EC 2.4.2.1). Catalysed by purine-nucleoside phosphorylase: deoD; purine-nucleoside/S-methyl-5'-thioadenosine phosphorylase / adenosine deaminase: Cp106_1370.
  Xanthine => Xanthosine 5'-phosphate. Xanthosine 5'-phosphate + Diphosphate <=> Xanthine + 5-Phospho-alpha-D-ribose 1-diphosphate (R02142, EC 2.4.2.8). Catalysed by hypoxanthine phosphoribosyltransferase: hpt.
  Xanthosine 5'-phosphate => Xanthosine. Xanthosine 5'-phosphate + H2O <=> Xanthosine + Orthophosphate (R02719, EC 3.1.3.5). Catalysed by 5'-nucleotidase: Cp106_1463.
  Xanthosine <=> Xanthine. Xanthosine + Orthophosphate <=> Xanthine + alpha-D-Ribose 1-phosphate (R02297, EC 2.4.2.1). Catalysed by purine-nucleoside phosphorylase: deoD.
  Urea => HCO3- + Ammonia. Urea + 2 H2O <=> HCO3- + 2 Ammonia (R13420, EC 3.5.1.5). Catalysed by urease subunit alpha: ureC (Cp106_1876); urease subunit beta: ureB (Cp106_1877); urease subunit gamma: ureA (Cp106_1878).
  ADP => P1,P4-Bis(5'-adenosyl)tetraphosphate. ADP + ATP <=> Orthophosphate + P1,P4-Bis(5'-adenosyl)tetraphosphate (R00126, EC 2.7.7.53). Catalysed by ATP adenylyltransferase: Cp106_1167.
  ATP => 3',5'-Cyclic AMP. ATP <=> 3',5'-Cyclic AMP + Diphosphate (R00089, EC 4.6.1.1). Catalysed by adenylate cyclase: cyaA (Cp106_0221).
  ATP => dATP. ATP + Formate <=> dATP + CO2 + H2O (R11634, EC 1.1.98.6). Catalysed by ribonucleoside-triphosphate reductase (formate): nrdD (Cp106_0324).
  GMP => IMP. IMP + Ammonia + NADP+ <=> GMP + NADPH + H+ (R01134, EC 1.7.1.7). Catalysed by GMP reductase: Cp106_1434.
  Guanine => GMP. GMP + Diphosphate <=> Guanine + 5-Phospho-alpha-D-ribose 1-diphosphate (R01229, EC 2.4.2.8). Catalysed by hypoxanthine phosphoribosyltransferase: hpt.
  dGTP => dGMP. dGTP + H2O <=> dGMP + Diphosphate (R01855, EC 3.6.1.-). Catalysed by XTP/dITP diphosphohydrolase: Cp106_1613.
  dGMP <=> Deoxyguanosine. dGMP + H2O <=> Deoxyguanosine + Orthophosphate (R01968, EC 3.1.3.5). Catalysed by 5'-nucleotidase: Cp106_1463.
  dGMP <=> dGDP. ATP + dGMP <=> ADP + dGDP (R02090, EC 2.7.4.8). Catalysed by guanylate kinase: gmk.
  N6-Succino-2-amino-2'-deoxyadenylate => dZMP. N6-Succino-2-amino-2'-deoxyadenylate <=> dZMP + Fumarate (R12851, EC 4.3.2.2). Catalysed by adenylosuccinate lyase: purB.
  dZMP => dZDP. dZMP + ATP <=> dZDP + ADP (R12852, EC 2.7.4.8). Catalysed by guanylate kinase: gmk.
  dZDP => dZTP. dZDP + ATP <=> dZTP + ADP (R12853, EC 2.7.4.6). Catalysed by nucleoside-diphosphate kinase: ndk.
  Deoxyguanosine <=> Guanine. Deoxyguanosine + Orthophosphate <=> Guanine + 2-Deoxy-D-ribose 1-phosphate (R01969, EC 2.4.2.1). Catalysed by purine-nucleoside phosphorylase: deoD.
  dGTP => Deoxyguanosine. dGTP + H2O <=> Deoxyguanosine + Triphosphate (R01856, EC 3.1.5.1). Catalysed by dGTPase: dgt (Cp106_1473).
  GTP => Guanosine 3'-diphosphate 5'-triphosphate. ATP + GTP <=> AMP + Guanosine 3'-diphosphate 5'-triphosphate (R00429, EC 2.7.6.5). Catalysed by GTP diphosphokinase / guanosine-3',5'-bis(diphosphate) 3'-diphosphatase: relA (Cp106_1149).
  Guanosine 3'-diphosphate 5'-triphosphate <=> Guanosine 3',5'-bis(diphosphate). Guanosine 3'-diphosphate 5'-triphosphate + H2O <=> Guanosine 3',5'-bis(diphosphate) + Orthophosphate (R03409, EC 3.6.1.11, 3.6.1.40). Catalysed by exopolyphosphatase / guanosine-5'-triphosphate,3'-diphosphate pyrophosphatase: gppA1 (Cp106_0255), gppA2 (Cp106_0701).
  Guanosine 3',5'-bis(diphosphate) <=> GDP. Guanosine 3',5'-bis(diphosphate) + H2O <=> GDP + Diphosphate (R00336, EC 3.1.7.2). Catalysed by GTP diphosphokinase / guanosine-3',5'-bis(diphosphate) 3'-diphosphatase: relA.
  GTP => 3',5'-Cyclic GMP. GTP <=> 3',5'-Cyclic GMP + Diphosphate (R00434, EC 4.6.1.1). Catalysed by adenylate cyclase: cyaA.
  GTP => dGTP. GTP + Formate <=> dGTP + CO2 + H2O (R11633, EC 1.1.98.6). Catalysed by ribonucleoside-triphosphate reductase (formate): nrdD.
  IDP <=> ITP. ATP + IDP <=> ADP + ITP (R00722, EC 2.7.4.6). Catalysed by nucleoside-diphosphate kinase: ndk.
  ITP => IMP. ITP + H2O <=> IMP + Diphosphate (R00720, EC 3.6.1.66). Catalysed by XTP/dITP diphosphohydrolase: Cp106_1613.
  alpha-D-Ribose 1-phosphate <=> D-Ribose 5-phosphate (R01057, EC 5.4.2.2). Catalysed by phosphoglucomutase: pgm1 (Cp106_1646).
  XTP => Xanthosine 5'-phosphate. XTP + H2O <=> Xanthosine 5'-phosphate + Diphosphate (R02720, EC 3.6.1.66). Catalysed by XTP/dITP diphosphohydrolase: Cp106_1613.
  dIDP <=> dITP. ATP + dIDP <=> ADP + dITP (R03530, EC 2.7.4.6). Catalysed by nucleoside-diphosphate kinase: ndk.
  dITP => 2'-Deoxyinosine 5'-phosphate. dITP + H2O <=> 2'-Deoxyinosine 5'-phosphate + Diphosphate (R03531, EC 3.6.1.66). Catalysed by XTP/dITP diphosphohydrolase: Cp106_1613.
  Adenylyl sulfate => P1,P4-Bis(5'-adenosyl)tetraphosphate. Adenylyl sulfate + ATP <=> Sulfate + P1,P4-Bis(5'-adenosyl)tetraphosphate (R01618, EC 2.7.7.53). Catalysed by ATP adenylyltransferase: Cp106_1167.

[Modules complete in this genome]
  De novo purine biosynthesis, PRPP + glutamine => IMP (M00048)
  Adenine ribonucleotide biosynthesis, IMP => ADP,ATP (M00049)
  Guanine ribonucleotide biosynthesis, IMP => GDP,GTP (M00050)
  Deoxyribonucleotide biosynthesis, ADP/GDP/CDP/UDP => dATP/dGTP/dCTP/dUTP (M00053)
  PRPP biosynthesis, ribose-5P => PRPP (M00005)
